Pathway: Nucleotide metabolism - Xanthomonas phaseoli
KEGG pathway xph01232
Organism: Xanthomonas phaseoli (Prokaryotes > Bacteria > other Gammaproteobacteria > Xanthomonas)
The steps and any description are KEGG's general ones. This genome's genes are matched to them by orthology.
Class: Pathway map

[Deoxyribonucleotide biosynthesis, ADP/GDP/CDP/UDP => dATP/dGTP/dCTP/dUTP (module M00053, complete in this genome)]
(1) ADP => dADP. dADP + Thioredoxin disulfide + H2O <=> Thioredoxin + ADP (R02017, EC 1.17.4.1). Catalysed by ribonucleoside-diphosphate reductase alpha chain: XppCFBP6546P_14105 (XppCFBP6546_14105); ribonucleoside-diphosphate reductase beta chain: XppCFBP6546P_14110 (XppCFBP6546_14110).
(2) dADP <=> dATP. ATP + dADP <=> ADP + dATP (R01137, EC 2.7.4.6). Catalysed by nucleoside-diphosphate kinase: ndk (XppCFBP6546_02800).
(3) New starting compound: GDP => dGDP. dGDP + Thioredoxin disulfide + H2O <=> GDP + Thioredoxin (R02019, EC 1.17.4.1). Catalysed by ribonucleoside-diphosphate reductase alpha chain: XppCFBP6546P_14105; ribonucleoside-diphosphate reductase beta chain: XppCFBP6546P_14110.
(4) dGDP <=> dGTP. ATP + dGDP <=> ADP + dGTP (R01857, EC 2.7.4.6). Catalysed by nucleoside-diphosphate kinase: ndk.
(5) New starting compound: CDP => dCDP. dCDP + Thioredoxin disulfide + H2O <=> Thioredoxin + CDP (R02024, EC 1.17.4.1). Catalysed by ribonucleoside-diphosphate reductase alpha chain: XppCFBP6546P_14105; ribonucleoside-diphosphate reductase beta chain: XppCFBP6546P_14110.
(6) dCDP <=> dCTP. ATP + dCDP <=> ADP + dCTP (R02326, EC 2.7.4.6). Catalysed by nucleoside-diphosphate kinase: ndk.
(7) New starting compound: UDP <=> dUDP. dUDP + Thioredoxin disulfide + H2O <=> Thioredoxin + UDP (R02018, EC 1.17.4.1). Catalysed by ribonucleoside-diphosphate reductase alpha chain: XppCFBP6546P_14105; ribonucleoside-diphosphate reductase beta chain: XppCFBP6546P_14110.
(8) dUDP <=> dUTP. ATP + dUDP <=> ADP + dUTP (R02331, EC 2.7.4.6). Catalysed by nucleoside-diphosphate kinase: ndk.

[Pyrimidine deoxyribonucleotide biosynthesis, UDP => dTTP (module M00938, complete in this genome)]
(1) UDP <=> dUDP. Reaction R02018 (XppCFBP6546P_14105, XppCFBP6546P_14110), as in step 7 of module M00053.
(2) dUDP <=> dUTP. Reaction R02331 (ndk), as in step 8 of module M00053.
(3) dUTP => dUMP. dUTP + H2O <=> dUMP + Diphosphate (R02100, EC 3.6.1.23). Catalysed by dUTP diphosphatase: dut (XppCFBP6546_14835).
(4) dUMP => dTMP. dUMP + 5,10-Methylenetetrahydrofolate <=> Dihydrofolate + dTMP (R02101, EC 2.1.1.45). Catalysed by thymidylate synthase: XppCFBP6546P_07225 (XppCFBP6546_07225).
(5) dTMP => dTDP. ATP + dTMP <=> ADP + dTDP (R02094, EC 2.7.4.9). Catalysed by dTMP kinase: XppCFBP6546P_14435 (XppCFBP6546_14435).
(6) dTDP <=> dTTP. ATP + dTDP <=> ADP + dTTP (R02093, EC 2.7.4.6). Catalysed by nucleoside-diphosphate kinase: ndk.

[Guanine ribonucleotide biosynthesis, IMP => GDP,GTP (module M00050, complete in this genome)]
(1) IMP => Xanthosine 5'-phosphate. IMP + NAD+ + H2O <=> Xanthosine 5'-phosphate + NADH + H+ (R01130, EC 1.1.1.205). Catalysed by IMP dehydrogenase: guaB (XppCFBP6546_01585).
(2) Xanthosine 5'-phosphate => GMP. ATP + Xanthosine 5'-phosphate + Ammonia <=> AMP + Diphosphate + GMP (R01230, EC 6.3.5.2). Catalysed by GMP synthase (glutamine-hydrolysing): guaA (XppCFBP6546_01590), XppCFBP6546P_13285 (XppCFBP6546_13285). Alternatively: ATP + Xanthosine 5'-phosphate + L-Glutamine + H2O <=> AMP + Diphosphate + GMP + L-Glutamate (R01231, EC 6.3.5.2). Catalysed by GMP synthase (glutamine-hydrolysing): guaA, XppCFBP6546P_13285.
(3) GMP <=> GDP. ATP + GMP <=> ADP + GDP (R00332, EC 2.7.4.8). Catalysed by guanylate kinase: gmk (XppCFBP6546_17240).
(4) GDP <=> GTP. ATP + GDP <=> ADP + GTP (R00330, EC 2.7.4.6). Catalysed by nucleoside-diphosphate kinase: ndk.

[Pyrimidine ribonucleotide biosynthesis, UMP => UDP/UTP,CDP/CTP (module M00052, complete in this genome)]
(1) UMP <=> UDP. ATP + UMP <=> ADP + UDP (R00158, EC 2.7.4.22). Catalysed by uridylate kinase: XppCFBP6546P_04310 (XppCFBP6546_04310).
(2) UDP <=> UTP. ATP + UDP <=> ADP + UTP (R00156, EC 2.7.4.6). Catalysed by nucleoside-diphosphate kinase: ndk.
(3) UTP => CTP. ATP + UTP + Ammonia <=> ADP + Orthophosphate + CTP (R00571, EC 6.3.4.2). Catalysed by CTP synthase: XppCFBP6546P_18865 (XppCFBP6546_18865). Alternatively: ATP + UTP + L-Glutamine + H2O <=> ADP + Orthophosphate + CTP + L-Glutamate (R00573, EC 6.3.4.2). Catalysed by CTP synthase: XppCFBP6546P_18865.
(4) CTP <=> CDP. ATP + CDP <=> ADP + CTP (R00570, EC 2.7.4.6). Catalysed by nucleoside-diphosphate kinase: ndk.

[Adenine ribonucleotide degradation, AMP => Urate (module M00958, complete in this genome)]
(1) AMP => IMP. Reaction R00181. No gene is listed for this step.
(2) IMP => Inosine. IMP + H2O <=> Inosine + Orthophosphate (R01126, EC 3.1.3.5). Catalysed by 5'-nucleotidase: XppCFBP6546P_18260 (XppCFBP6546_18260); 5'/3'-nucleotidase: surE (XppCFBP6546_18910).
(3) From the substrate of step 1: AMP => Adenosine. AMP + H2O <=> Adenosine + Orthophosphate (R00183, EC 3.1.3.5). Catalysed by 5'-nucleotidase: XppCFBP6546P_18260; 5'/3'-nucleotidase: surE.
(4) Adenosine => Inosine. Adenosine + H2O <=> Inosine + Ammonia (R01560, EC 3.5.4.4). Catalysed by adenosine deaminase: XppCFBP6546P_10335 (XppCFBP6546_10335); purine-nucleoside/S-methyl-5'-thioadenosine phosphorylase / adenosine deaminase: pgeF (XppCFBP6546_17960).
(5) Inosine <=> Hypoxanthine. Inosine + Orthophosphate <=> Hypoxanthine + alpha-D-Ribose 1-phosphate (R01863, EC 2.4.2.1). Catalysed by purine-nucleoside/S-methyl-5'-thioadenosine phosphorylase / adenosine deaminase: pgeF.
(6) Hypoxanthine => Xanthine. Hypoxanthine + NAD+ + H2O <=> Xanthine + NADH + H+ (R01768, EC 1.17.1.4). Catalysed by xanthine dehydrogenase YagR molybdenum-binding subunit: XppCFBP6546P_05625 (XppCFBP6546_05625), XppCFBP6546P_21410 (XppCFBP6546_21410); xanthine dehydrogenase YagS FAD-binding subunit: XppCFBP6546P_05620 (XppCFBP6546_05620), XppCFBP6546P_21405 (XppCFBP6546_21405); xanthine dehydrogenase YagT iron-sulfur-binding subunit: XppCFBP6546P_05615 (XppCFBP6546_05615), paoA (XppCFBP6546_21400).
(7) Xanthine => Urate. Xanthine + NAD+ + H2O <=> Urate + NADH + H+ (R02103, EC 1.17.1.4). Catalysed by xanthine dehydrogenase YagR molybdenum-binding subunit: XppCFBP6546P_05625, XppCFBP6546P_21410; xanthine dehydrogenase YagS FAD-binding subunit: XppCFBP6546P_05620, XppCFBP6546P_21405; xanthine dehydrogenase YagT iron-sulfur-binding subunit: XppCFBP6546P_05615, paoA.

[Adenine ribonucleotide biosynthesis, IMP => ADP,ATP (module M00049, complete in this genome)]
(1) IMP => N6-(1,2-Dicarboxyethyl)-AMP. GTP + IMP + L-Aspartate <=> GDP + Orthophosphate + N6-(1,2-Dicarboxyethyl)-AMP (R01135, EC 6.3.4.4). Catalysed by adenylosuccinate synthase: XppCFBP6546P_05785 (XppCFBP6546_05785).
(2) N6-(1,2-Dicarboxyethyl)-AMP => AMP. N6-(1,2-Dicarboxyethyl)-AMP <=> Fumarate + AMP (R01083, EC 4.3.2.2). Catalysed by adenylosuccinate lyase: purB (XppCFBP6546_03735).
(3) AMP <=> ADP. ATP + AMP <=> 2 ADP (R00127, EC 2.7.4.3). Catalysed by adenylate kinase: XppCFBP6546P_17010 (XppCFBP6546_17010).
(4) ADP <=> ATP. ATP + NDP <=> ADP + Nucleoside triphosphate (R00331, EC 2.7.4.6). Catalysed by nucleoside-diphosphate kinase: ndk.

[Guanine ribonucleotide degradation, GMP => Urate (module M00959, partly present)]
(1) GMP => Guanosine. GMP + H2O <=> Guanosine + Orthophosphate (R01227, EC 3.1.3.5). Catalysed by 5'-nucleotidase: XppCFBP6546P_18260; 5'/3'-nucleotidase: surE.
(2) Guanosine <=> Guanine. Guanosine + Orthophosphate <=> Guanine + alpha-D-Ribose 1-phosphate (R02147, EC 2.4.2.1). Catalysed by purine-nucleoside/S-methyl-5'-thioadenosine phosphorylase / adenosine deaminase: pgeF.
(3) Guanine => Xanthine. Reaction R01676. No gene is listed for this step.
(4) Xanthine => Urate. Reaction R02103 (XppCFBP6546P_05625, XppCFBP6546P_21410, XppCFBP6546P_05620, XppCFBP6546P_21405, XppCFBP6546P_05615, paoA), as in step 7 of module M00958.

[Further reactions]
  AMP => Adenine. AMP + H2O <=> Adenine + D-Ribose 5-phosphate (R00182, EC 3.2.2.4). Catalysed by pyrimidine/purine-5'-nucleotide nucleosidase: XppCFBP6546P_22550 (XppCFBP6546_22550).
  Adenine <=> AMP. AMP + Diphosphate <=> Adenine + 5-Phospho-alpha-D-ribose 1-diphosphate (R00190, EC 2.4.2.7). Catalysed by adenine phosphoribosyltransferase: XppCFBP6546P_01060 (XppCFBP6546_01060).
  Hypoxanthine => IMP. IMP + Diphosphate <=> Hypoxanthine + 5-Phospho-alpha-D-ribose 1-diphosphate (R01132, EC 2.4.2.8). Catalysed by hypoxanthine phosphoribosyltransferase: XppCFBP6546P_04760 (XppCFBP6546_04760).
  dGMP => Deoxyguanosine. dGMP + H2O <=> Deoxyguanosine + Orthophosphate (R01968, EC 3.1.3.5). Catalysed by 5'-nucleotidase: XppCFBP6546P_18260; 5'/3'-nucleotidase: surE.
  Guanine => GMP. GMP + Diphosphate <=> Guanine + 5-Phospho-alpha-D-ribose 1-diphosphate (R01229, EC 2.4.2.8). Catalysed by hypoxanthine phosphoribosyltransferase: XppCFBP6546P_04760.
  dGMP <=> dGDP. ATP + dGMP <=> ADP + dGDP (R02090, EC 2.7.4.8). Catalysed by guanylate kinase: gmk.
  CMP => Cytosine. CMP + H2O <=> Cytosine + D-Ribose 5-phosphate (R00510, EC 3.2.2.10). Catalysed by pyrimidine/purine-5'-nucleotide nucleosidase: XppCFBP6546P_22550.
  Cytosine => Uracil. Cytosine + H2O <=> Uracil + Ammonia (R00974, EC 3.5.4.1). Catalysed by cytosine/creatinine deaminase: XppCFBP6546P_08430 (XppCFBP6546_08430).
  Uracil => UMP. UMP + Diphosphate <=> Uracil + 5-Phospho-alpha-D-ribose 1-diphosphate (R00966, EC 2.4.2.9). Catalysed by uracil phosphoribosyltransferase: upp (XppCFBP6546_00480).
  UMP => Uridine. UMP + H2O <=> Uridine + Orthophosphate (R00963, EC 3.1.3.5). Catalysed by 5'-nucleotidase: XppCFBP6546P_18260; 5'/3'-nucleotidase: surE.
  UMP => Uracil. UMP + H2O <=> Uracil + D-Ribose 5-phosphate (R12955, EC 3.2.2.10). Catalysed by pyrimidine/purine-5'-nucleotide nucleosidase: XppCFBP6546P_22550.
  CMP => Cytidine. CMP + H2O <=> Cytidine + Orthophosphate (R00511, EC 3.1.3.5). Catalysed by 5'-nucleotidase: XppCFBP6546P_18260; 5'/3'-nucleotidase: surE.
  CMP <=> CDP. ATP + CMP <=> ADP + CDP (R00512, EC 2.7.4.25). Catalysed by CMP/dCMP kinase: XppCFBP6546P_01530 (XppCFBP6546_01530).
  dUMP => dUDP. ATP + dUMP <=> ADP + dUDP (R02098, EC 2.7.4.9). Catalysed by dTMP kinase: XppCFBP6546P_14435.
  dUMP => Deoxyuridine. dUMP + H2O <=> Deoxyuridine + Orthophosphate (R02102, EC 3.1.3.5). Catalysed by 5'-nucleotidase: XppCFBP6546P_18260; 5'/3'-nucleotidase: surE.
  Deoxyuridine => dUMP. ATP + Deoxyuridine <=> ADP + dUMP (R02099, EC 2.7.1.21). Catalysed by thymidine kinase: XppCFBP6546P_12815 (XppCFBP6546_12815).
  dCMP => Deoxycytidine. dCMP + H2O <=> Deoxycytidine + Orthophosphate (R01664, EC 3.1.3.5). Catalysed by 5'-nucleotidase: XppCFBP6546P_18260; 5'/3'-nucleotidase: surE.
  dCMP <=> dCDP. ATP + dCMP <=> ADP + dCDP (R01665, EC 2.7.4.25). Catalysed by CMP/dCMP kinase: XppCFBP6546P_01530.
  dCTP => dUTP. dCTP + H2O <=> dUTP + Ammonia (R02325, EC 3.5.4.13). Catalysed by dCTP deaminase: XppCFBP6546P_22195 (XppCFBP6546_22195).
  dTMP => Thymidine. dTMP + H2O <=> Thymidine + Orthophosphate (R01569, EC 3.1.3.5). Catalysed by 5'-nucleotidase: XppCFBP6546P_18260; 5'/3'-nucleotidase: surE.
  Thymidine => dTMP. ATP + Thymidine <=> ADP + dTMP (R01567, EC 2.7.1.21). Catalysed by thymidine kinase: XppCFBP6546P_12815.
  dTMP => Thymine. dTMP + H2O <=> Thymine + 2-Deoxy-D-ribose 1-phosphate (R12956, EC 3.2.2.10). Catalysed by pyrimidine/purine-5'-nucleotide nucleosidase: XppCFBP6546P_22550.
  dTTP => dTMP. dTTP + H2O <=> dTMP + Diphosphate (R11323, EC 3.6.1.9, 3.6.1.-). Catalysed by nucleoside triphosphate diphosphatase: mazG (XppCFBP6546_20440); nucleoside triphosphate pyrophosphatase: XppCFBP6546P_22020 (XppCFBP6546_22020).
  Adenosine <=> AMP. ATP + Adenosine <=> ADP + AMP (R00185, EC 2.7.1.20). Catalysed by adenosine kinase: XppCFBP6546P_08335 (XppCFBP6546_08335).
  Adenosine <=> Adenine. Adenosine + Orthophosphate <=> Adenine + alpha-D-Ribose 1-phosphate (R01561, EC 2.4.2.1). Catalysed by purine-nucleoside/S-methyl-5'-thioadenosine phosphorylase / adenosine deaminase: pgeF.
  Xanthine => Xanthosine 5'-phosphate. Xanthosine 5'-phosphate + Diphosphate <=> Xanthine + 5-Phospho-alpha-D-ribose 1-diphosphate (R02142, EC 2.4.2.8). Catalysed by hypoxanthine phosphoribosyltransferase: XppCFBP6546P_04760.
  Xanthosine 5'-phosphate => Xanthosine. Xanthosine 5'-phosphate + H2O <=> Xanthosine + Orthophosphate (R02719, EC 3.1.3.5). Catalysed by 5'-nucleotidase: XppCFBP6546P_18260; 5'/3'-nucleotidase: surE.
  ATP => AMP. ATP + H2O <=> AMP + Diphosphate (R00087, EC 3.6.1.9). Catalysed by nucleoside triphosphate diphosphatase: mazG.
  GTP => GMP. GTP + H2O <=> GMP + Diphosphate (R00426, EC 3.6.1.9). Catalysed by nucleoside triphosphate diphosphatase: mazG.
  UTP => UMP. UTP + H2O <=> UMP + Diphosphate (R00662, EC 3.6.1.9, 3.6.1.-). Catalysed by nucleoside triphosphate diphosphatase: mazG; nucleoside triphosphate pyrophosphatase: XppCFBP6546P_22020; UTP pyrophosphatase: XppCFBP6546P_04660 (XppCFBP6546_04660).
  CTP => CMP. CTP + H2O <=> CMP + Diphosphate (R00515, EC 3.6.1.9, 3.6.1.-). Catalysed by nucleoside triphosphate diphosphatase: mazG; nucleoside triphosphate pyrophosphatase: XppCFBP6546P_22020.
  XTP => Xanthosine 5'-phosphate. XTP + H2O <=> Xanthosine 5'-phosphate + Diphosphate (R02720, EC 3.6.1.66). Catalysed by XTP/dITP diphosphohydrolase: rdgB (XppCFBP6546_17220).
  dIDP <=> dITP. ATP + dIDP <=> ADP + dITP (R03530, EC 2.7.4.6). Catalysed by nucleoside-diphosphate kinase: ndk.
  dITP => 2'-Deoxyinosine 5'-phosphate. dITP + H2O <=> 2'-Deoxyinosine 5'-phosphate + Diphosphate (R03531, EC 3.6.1.66). Catalysed by XTP/dITP diphosphohydrolase: rdgB.
  2'-Deoxyinosine 5'-phosphate => Deoxyinosine. 2'-Deoxyinosine 5'-phosphate + H2O <=> Deoxyinosine + Orthophosphate (R12958, EC 3.1.3.5). Catalysed by 5'-nucleotidase: XppCFBP6546P_18260; 5'/3'-nucleotidase: surE.
  IDP <=> ITP. ATP + IDP <=> ADP + ITP (R00722, EC 2.7.4.6). Catalysed by nucleoside-diphosphate kinase: ndk.
  dAMP <=> dADP. ATP + dAMP <=> ADP + dADP (R01547, EC 2.7.4.3). Catalysed by adenylate kinase: XppCFBP6546P_17010.
  dAMP => Deoxyadenosine. dAMP + H2O <=> Deoxyadenosine + Orthophosphate (R02088, EC 3.1.3.5). Catalysed by 5'-nucleotidase: XppCFBP6546P_18260; 5'/3'-nucleotidase: surE.
  Deoxyadenosine => Deoxyinosine. Deoxyadenosine + H2O <=> Deoxyinosine + Ammonia (R02556, EC 3.5.4.4). Catalysed by adenosine deaminase: XppCFBP6546P_10335.

[Modules complete in this genome]
  Adenine ribonucleotide biosynthesis, IMP => ADP,ATP (M00049)
  Guanine ribonucleotide biosynthesis, IMP => GDP,GTP (M00050)
  Pyrimidine ribonucleotide biosynthesis, UMP => UDP/UTP,CDP/CTP (M00052)
  Deoxyribonucleotide biosynthesis, ADP/GDP/CDP/UDP => dATP/dGTP/dCTP/dUTP (M00053)
  Pyrimidine deoxyribonucleotide biosynthesis, UDP => dTTP (M00938)
  Adenine ribonucleotide degradation, AMP => Urate (M00958)
